Cardiolipin Biosynthesis CL(i-12:0/i-22:0/i-13:0/a-17:0) (SMP0054422, PW055330)

Organism: Homo sapiens
Category: Disease

Reactions:
1. NADH + Dihydroxyacetone phosphate + Hydrogen Ion => NAD + Glycerol 3-phosphate; enzyme: Glycerol-3-phosphate dehydrogenase [NAD(+)], cytoplasmic (GPD1)
2. Isododecanoyl-CoA + Glycerol 3-phosphate => Coenzyme A + LPA(i-12:0/0:0); enzyme: Glycerol-3-phosphate acyltransferase 1, mitochondrial (GPAM)
3. LPA(i-12:0/0:0) + Isodocosanoyl-CoA => Coenzyme A + PA(i-12:0/i-22:0); enzyme: 1-acyl-sn-glycerol-3-phosphate acyltransferase epsilon (AGPAT5)
4. PA(i-12:0/i-22:0) + Cytidine triphosphate => CDP-DG(i-12:0/i-22:0) + Pyrophosphate; enzyme: Phosphatidate cytidylyltransferase 2 (CDS2); EC 2.7.7.41
5. CDP-DG(i-12:0/i-22:0) + Glycerol 3-phosphate => Cytidine monophosphate + PGP(i-12:0/i-22:0); enzyme: CDP-diacylglycerol--glycerol-3-phosphate 3-phosphatidyltransferase, mitochondrial (PGS1); EC 2.7.8.5
6. Water + PGP(i-12:0/i-22:0) => PG(i-12:0/i-22:0) + Phosphate; enzyme: Phosphatidylglycerophosphatase and protein-tyrosine phosphatase 1 (PTPMT1)
7. PG(i-12:0/i-22:0) + CDP-DG(i-13:0/a-17:0) => Cytidine monophosphate + CL(i-12:0/i-22:0/i-13:0/a-17:0); enzyme: Cardiolipin synthase (CRLS1)

Linked pathways:
Glycolysis via Dihydroxyacetone phosphate

Proteins:
Phosphatidate cytidylyltransferase 2 (CDS2, O95674); Cardiolipin synthase (CRLS1, Q9UJA2); CDP-diacylglycerol--glycerol-3-phosphate 3-phosphatidyltransferase, mitochondrial (PGS1, Q32NB8); Glycerol-3-phosphate acyltransferase 1, mitochondrial (GPAM, Q9HCL2); Glycerol-3-phosphate dehydrogenase [NAD(+)], cytoplasmic (GPD1, P21695); Phosphatidylglycerophosphatase and protein-tyrosine phosphatase 1 (PTPMT1, Q8WUK0); 1-acyl-sn-glycerol-3-phosphate acyltransferase epsilon (AGPAT5, Q9NUQ2)

Metabolites:
CDP-DG(i-12:0/i-22:0); CDP-DG(i-13:0/a-17:0); CL(i-12:0/i-22:0/i-13:0/a-17:0); Coenzyme A; Cytidine monophosphate; Cytidine triphosphate; Dihydroxyacetone phosphate; Glycerol 3-phosphate; Hydrogen Ion; Isodocosanoyl-CoA; Isododecanoyl-CoA; LPA(i-12:0/0:0); NAD; NADH; PA(i-12:0/i-22:0); PG(i-12:0/i-22:0); PGP(i-12:0/i-22:0); Phosphate; Pyrophosphate; Water

Summary:
Cardiolipin (CL) is an important component of the inner mitochondrial membrane where it constitutes about 20% of the total lipid composition. It is essential for the optimal function of numerous enzymes that are involved in mitochondrial energy metabolism. (Wikipedia) Cardiolipin biosynthesis occurs mainly in the mitochondria, but there also exists an alternative synthesis route for CDP-diacylglycerol that takes place in the endoplasmic reticulum. This second route may supplement this pathway. All membrane-localized enzymes are coloured dark green in the image. First, dihydroxyacetone phosphate (or glycerone phosphate) from glycolysis is used by the cytosolic enzyme glycerol-3-phosphate dehydrogenase [NAD(+)] to synthesize sn-glycerol 3-phosphate. Second, the mitochondrial outer membrane enzyme glycerol-3-phosphate acyltransferase esterifies an acyl-group to the sn-1 position of sn-glycerol 3-phosphate to form 1-acyl-sn-glycerol 3-phosphate (lysophosphatidic acid or LPA). Third, the enzyme 1-acyl-sn-glycerol-3-phosphate acyltransferase converts LPA into phosphatidic acid (PA or 1,2-diacyl-sn-glycerol 3-phosphate) by esterifying an acyl-group to the sn-2 position of the glycerol backbone. PA is then transferred to the inner mitochondrial membrane to continue cardiolipin synthesis. Fourth, magnesium-dependent phosphatidate cytidylyltransferase catalyzes the conversion of PA into CDP-diacylglycerol. Fifth, CDP-diacylglycerol--glycerol-3-phosphate 3-phosphatidyltransferase synthesizes phosphatidylglycerophosphate (PGP). Sixth, phosphatidylglycerophosphatase and protein-tyrosine phosphatase dephosphorylates PGP to form phosphatidylglycerol (PG). Last, cardiolipin synthase catalyzes the synthesis of cardiolipin by transferring a phosphatidyl group from a second CDP-diacylglycerol to PG. It requires a divalent metal cation cofactor. Newly synthesized cardiolipins undergo remodeling, a process carried out by the enzyme tafazzin. A mutated tafazzin gene disrupts this post-synthetic remodeling and causes Barth syndrome (BTHS), an X-linked human disease (PMID: 16973164). BTHS patients seem to lack acyl specificity and consequently, many potential cardiolipin species can exist (PMID: 16226238).

References:
PMID 16678169, PMID 21173190, PMID 22409430, PMID 18238778, PMID 16460752, PMID 24549054, PMID 7772607, PMID 14702039, PMID 17974005